One subsystem of 1538295.0 (lanl/friendlyNets), a genome-scale metabolic model of Aquabacterium sp. NJ1: 5 reactions and 10 genes.
The model file names no subsystems; reactions are grouped by the subsystem or pathway that their identifiers have in BiGG, VMH, KEGG or MetaCyc, so a group may be only a fragment of its pathway.

- 3-Oxopropanoate + NAD + CoA ⇌ NADH + CO2 + Acetyl-CoA in the cytosol. 3-Oxopropanoate:NAD+ oxidoreductase (decarboxylating, CoA-acetylating) (EC 1.2.1.18, 1.2.1.27), encoded by KGM42124.1.
- L-Alanine + 3-Oxopropanoate ⇌ beta-Alanine + Pyruvate in the cytosol. L-Alanine:3-oxopropanoate aminotransferase (EC 2.6.1.18), encoded by KGM40307.1 or KGM41847.1.
- NADH + 2 H+ + beta-Alanine ⇌ 3-Aminopropanal + H2O + NAD in the cytosol. 3-aminopropanal:NAD+ oxidoreductase (EC 1.2.1.-, 1.2.1.19, 1.2.1.3), encoded by KGM40299.1 or KGM40921.1 or KGM41295.1 or KGM39702.1 or KGM41956.1.
- Pantoate + ATP + beta-Alanine → PPi + AMP + 2 H+ + PAN in the cytosol. (R)-Pantoate:beta-alanine ligase (AMP-forming) (EC 6.3.2.1), encoded by KGM39444.1.
- L-Aspartate + H+ → CO2 + beta-Alanine in the cytosol. L-aspartate 1-carboxy-lyase (beta-alanine-forming) (EC 4.1.1.11, 4.1.1.15), encoded by KGM40271.1.

Genes: KGM42124.1, KGM40307.1, KGM41847.1, KGM40271.1, KGM40299.1, KGM40921.1, KGM41295.1, KGM39702.1, KGM41956.1, KGM39444.1

Subsystem: beta-Alanine metabolism